Model Exported from COBRA Toolbox (emilpaulitz/PCM), a genome-scale metabolic model of an organism or community that the file does not name: subsystems with one or two reactions (part 1 of 2)

- H2O, water + 2 Adenosine 5-triphosphate + Glutamine + Bicarbonate + 3.20594 prot_G00116 + 1.25706 prot_G00770 => 2 Adenosine 5-diphosphate + Orthophosphate + Glutamate + 2 H+, proton + Carbamoyl phosphate in the chloroplast. CBP synthase (EC 6.3.5.5), encoded by ATAre_2_1G36470 and ATAre_2_3G36640.
Subsystem: MetaCyc:UMP biosynthesis I

- H2O, water + 2 Adenosine 5-triphosphate + Glutamine + Bicarbonate + 3.20594 prot_G00116 + 1.25706 prot_G00770 => 2 Adenosine 5-diphosphate + Orthophosphate + Glutamate + 2 H+, proton + Carbamoyl phosphate in the chloroplast. CBP synthase (EC 6.3.5.5), encoded by ATAre_2_1G36470 and ATAre_2_3G36640.
Subsystem: UMP synthesis

- H+, proton [chloroplast] + Cytidine triphosphate [chloroplast] + [GP1001] PA(18:1(9Z)/16:0), prokaryotic [chloroplastMembrane] + 1.09358 prot_G00431 [chloroplast] => Diphosphate, Pyrophosphate [chloroplast] + [GP1301] CDP-DG(18:1(9Z)/16:0), prokaryotic [chloroplastMembrane]. CDP-diacylglycerol synthase (EC 2.7.7.41), encoded by ATAre_2_2G43950.
- H+, proton [chloroplast] + Cytidine triphosphate [chloroplast] + [GP1001] PA(18:1(9Z)/16:0), prokaryotic [chloroplastMembrane] + 1.12189 prot_G00933 [chloroplast] => Diphosphate, Pyrophosphate [chloroplast] + [GP1301] CDP-DG(18:1(9Z)/16:0), prokaryotic [chloroplastMembrane]. CDP-diacylglycerol synthase (EC 2.7.7.41), encoded by ATAre_2_3G55490.
Subsystem: CDP-diacylglycerol synthesis, chloroplast

- [PR0101] Isopentenyl_diphosphate + Dimethylallyl_diphosphate + 0.448082 prot_standard => Diphosphate, Pyrophosphate + Geranyl_diphosphate in the chloroplast. dimethylallyltranstransferase_d0 (EC 2.5.1.1), no gene assigned.
Subsystem: MetaCyc:geranyl diphosphate biosynthesis

- Adenosine 5-triphosphate + Formate + 5,6,7,8-Tetrahydrofolate + 0.448082 prot_standard => Adenosine 5-diphosphate + Orthophosphate + 10-Formyltetrahydrofolate in the chloroplast. For-THF ligase (EC 6.3.4.3), no gene assigned.
Subsystem: THF recycling

- sn-Glycerol 3-phosphate [chloroplast] + [FA0706] 16:0-acp [Hexadecanoyl-[acyl-carrier-protein]] [chloroplast] + 106.316 prot_G00033 [chloroplast] => holo-[acyl-carrier-protein] [chloroplast] + [GP1005] LPA(16:0/0:0) [chloroplastMembrane]. glycerol 3-phosphate acyltransferase (EC 2.3.1.15), encoded by ATAre_2_1G38570.
- sn-Glycerol 3-phosphate [chloroplast] + [FA0706] 18:1(9Z)-acp [Oleoyl-(acyl-carrier-protein)] [chloroplast] + 106.316 prot_G00033 [chloroplast] => holo-[acyl-carrier-protein] [chloroplast] + [GP1005] LPA(18:1(9Z)/0:0), prokaryotic [chloroplastMembrane]. glycerol 3-phosphate acyltransferase (EC 2.3.1.15), encoded by ATAre_2_1G38570.
Subsystem: lysophosphatidic acid synthesis, chloroplast

- Adenosine 5-triphosphate + Glutamate + Ammonia + 1.55063 prot_G01211 => Adenosine 5-diphosphate + Orthophosphate + Glutamine + H+, proton in the chloroplast. Gln synthetase (EC 6.3.1.2), encoded by ATAre_2_5G35720.
Subsystem: MetaCyc:L-glutamine biosynthesis I

- Adenosine 5-triphosphate + Glutamate + Ammonia + 1.55063 prot_G01211 => Adenosine 5-diphosphate + Orthophosphate + Glutamine + H+, proton in the chloroplast. Gln synthetase (EC 6.3.1.2), encoded by ATAre_2_5G35720.
- NADH + alpha-Ketoglutarate, 2-Oxoglutarate + Glutamine + H+, proton + 0.801345 prot_G01264 => 2 Glutamate + NAD+ in the chloroplast. L-glutamate:NAD+ oxidoreductase (transaminating) (EC 1.4.1.14), encoded by ATAre_2_5G51770.
Subsystem: MetaCyc:ammonia assimilation cycle I

- Adenosine 5-triphosphate + Glutamate + Ammonia + 1.55063 prot_G01211 => Adenosine 5-diphosphate + Orthophosphate + Glutamine + H+, proton in the chloroplast. Gln synthetase (EC 6.3.1.2), encoded by ATAre_2_5G35720.
Subsystem: glutamine synthesis

- H2O, water [chloroplast] + [GL0501] MGDG(18:2(9Z,12Z)_18:3(9Z,12Z,15Z)) [chloroplastMembrane] + 0.448082 prot_standard [chloroplast] => H+, proton [chloroplast] + [FA0101] FA 18:3(9Z,12Z,15Z) [chloroplastMembrane] + [GL0401] MGMG(0:0/18:2(9Z,12Z)) [chloroplast]. heat Inducible Lipase (EC 3.1.1.-), no gene assigned.
Subsystem: lipid remodeling, heat shock stress

- [FA0706] 16:0-acp [Hexadecanoyl-[acyl-carrier-protein]] [chloroplast] + [GP1005] LPA(16:0/0:0) [chloroplastMembrane] + 0.443967 prot_G01125 [chloroplast] => holo-[acyl-carrier-protein] [chloroplast] + [GP1001] PA(16:0/16:0) [chloroplastMembrane]. 1-acyl-sn-glycerol-3-phosphate acyltransferase (EC 2.3.1.n4), encoded by ATAre_2_4G37400.
- [FA0706] 16:0-acp [Hexadecanoyl-[acyl-carrier-protein]] [chloroplast] + [GP1005] LPA(18:1(9Z)/0:0), prokaryotic [chloroplastMembrane] + 0.443967 prot_G01125 [chloroplast] => holo-[acyl-carrier-protein] [chloroplast] + [GP1001] PA(18:1(9Z)/16:0), prokaryotic [chloroplastMembrane]. 1-acyl-sn-glycerol-3-phosphate acyltransferase (EC 2.3.1.n4), encoded by ATAre_2_4G37400.
Subsystem: phosphatidic acid synthesis, chloroplast

- 8 H+, proton + 6 Reduced ferredoxin + Nitrite + 0.0762708 prot_G00406 => 2 H2O, water + 6 Oxidized ferredoxin + Ammonia in the chloroplast. Fd-NO2 reductase (EC 1.7.7.1), encoded by ATAre_2_2G16110.
Subsystem: MetaCyc:nitrate reduction II (assimilatory)

- 8 H+, proton + 6 Reduced ferredoxin + Nitrite + 0.0762708 prot_G00406 => 2 H2O, water + 6 Oxidized ferredoxin + Ammonia in the chloroplast. Fd-NO2 reductase (EC 1.7.7.1), encoded by ATAre_2_2G16110.
Subsystem: nitrate assimilation

- sn-Glycerol 3-phosphate [chloroplast] + [GP1301] CDP-DG(18:1(9Z)/16:0), prokaryotic [chloroplastMembrane] + 0.101273 prot_G00454 [chloroplast] => H+, proton [chloroplast] + Cytidine 5-monophosphate [chloroplast] + [GP0501] PGP(18:1(9Z)/16:0), prokaryotic [chloroplastMembrane]. phosphatidylglycerol-phosphate synthase (EC 2.7.8.5), encoded by ATAre_2_2G38040.
Subsystem: phosphatidylglycerophosphate synthesis, chloroplast

- glycerone phosphate + iminoaspartate + 22.9434 prot_G01418 => 2 H2O, water + Orthophosphate + H+, proton + quinolinate in the chloroplast. Quinolinate synthase (EC 2.5.1.72), encoded by ATAre_2_5G48720.
- 2 H+, proton + quinolinate + 5-Phosphoribosyl 1-pyrophosphate + 0.448082 prot_standard => Diphosphate, Pyrophosphate + CO2, carbon dioxide + Nicotinic acid ribonucleotide in the chloroplast. quinolinic acid phosphoribosyltransferase (EC 2.4.2.19), no gene assigned.
Subsystem: NAD synthesis

- O2, oxygen + 2 Ascorbate + 0.448082 prot_standard => 2 H2O, water + 2 Dehydroascorbate in the chloroplast. L-ascorbate:oxygen oxidoreductase (EC 1.10.3.3), no gene assigned. Imported from aragem model, gpr from Uniprot
- 2 Glutathione + Dehydroascorbate + 7.93404e-05 prot_Q8LE52 => Ascorbate + Glutathione disulfide in the chloroplast. glutathione:dehydroascorbate oxidoreductase (EC 1.8.5.1), encoded by At5g16710. Imported from aragem model, gpr from Uniprot
Subsystem: Ascorbate and aldarate metabolism

- NADH + alpha-Ketoglutarate, 2-Oxoglutarate + Glutamine + H+, proton + 0.801345 prot_G01264 => 2 Glutamate + NAD+ in the chloroplast. L-glutamate:NAD+ oxidoreductase (transaminating) (EC 1.4.1.14), encoded by ATAre_2_5G51770.
Subsystem: MetaCyc:L-glutamate biosynthesis IV

- NADPH + H+, proton + Glutathione disulfide + 0.296719 prot_G00674 => NADP+ + 2 Glutathione in the chloroplast. glutathione:NADP+ oxidoreductase (EC 1.8.1.7), encoded by ATAre_2_3G49820.
- Hydrogen peroxide + 2 Glutathione + 0.0106857 prot_Q9SZ54 => 2 H2O, water + Glutathione disulfide in the chloroplast. glutathione:hydrogen-peroxide oxidoreductase (EC 1.11.1.9), encoded by At4g31870. Imported from aragem model, gpr from Uniprot
Subsystem: MetaCyc:glutathione-peroxide redox reactions

- Adenosine 5-triphosphate + (6S)-6beta-Hydroxy-1,4,5,6-tetrahydronicotinamide-adenine dinucleotide + 41.9541 prot_Q94AF2 => NADH + Adenosine 5-diphosphate + Orthophosphate + 3 H+, proton in the chloroplast. (6S)-6beta-hydroxy-1,4,5,6-tetrahydronicotinamide-adenine dinucleotide hydro-lyase (ATP-hydrolysing, NADH-forming) (EC 4.2.1.93), encoded by At5g19150. Evidence and GPR from Uniprot or BRENDA
Subsystem: MetaCyc:NADH repair (eukaryotes)

- H2O, water + 2 H+, proton + Urea + 0.448082 prot_standard => CO2, carbon dioxide + 2 Ammonia in the chloroplast. urea amidohydrolase (EC 3.5.1.5), no gene assigned. Evidence and GPR from Uniprot or BRENDA
Subsystem: MetaCyc:urea degradation II

- H2O, water + Adenosine 5-triphosphate + L-Methionine + 0.448082 prot_standard => Orthophosphate + Diphosphate, Pyrophosphate + S-Adenosylmethionine in the chloroplast. ATP:L-methionine S-adenosyltransferase (EC 2.5.1.6), no gene assigned. Evidence and GPR from Uniprot or BRENDA
- H2O, water + Adenosylhomocysteine + 0.448082 prot_standard => Adenosine + Homocysteine in the chloroplast. S-adenosyl-L-homocysteine hydrolase (EC 3.13.2.1), no gene assigned. Evidence and GPR from Uniprot or BRENDA
Subsystem: MetaCyc:L-methionine degradation I (to L-homocysteine)

- H2O, water + Adenosine 5-triphosphate + L-Methionine + 0.448082 prot_standard => Orthophosphate + Diphosphate, Pyrophosphate + S-Adenosylmethionine in the chloroplast. ATP:L-methionine S-adenosyltransferase (EC 2.5.1.6), no gene assigned. Evidence and GPR from Uniprot or BRENDA
Subsystem: MetaCyc:S-adenosyl-L-methionine biosynthesis

- H2O, water + Adenosine 5-triphosphate + L-Methionine + 0.448082 prot_standard => Orthophosphate + Diphosphate, Pyrophosphate + S-Adenosylmethionine in the chloroplast. ATP:L-methionine S-adenosyltransferase (EC 2.5.1.6), no gene assigned. Evidence and GPR from Uniprot or BRENDA
Subsystem: MetaCyc:ethene biosynthesis I (plants)

- Adenosine 5-triphosphate + Adenosine + 0.448082 prot_standard => Adenosine 5-monophosphate + Adenosine 5-diphosphate + H+, proton in the chloroplast. ATP:adenosine 5'-phosphotransferase (EC 2.7.1.20), no gene assigned. Evidence and GPR from Uniprot or BRENDA
Subsystem: MetaCyc:adenine and adenosine salvage VI

- Adenosine 5-monophosphate + Diphosphate, Pyrophosphate + 0.0271564 prot_P31166 => Adenine + 5-Phosphoribosyl 1-pyrophosphate in the chloroplast. AMP:diphosphate phospho-D-ribosyltransferase (EC 2.4.2.7), encoded by At1g27450.
- Adenine + 5-Phosphoribosyl 1-pyrophosphate + 0.785876 prot_P31166 => Adenosine 5-monophosphate + Diphosphate, Pyrophosphate in the chloroplast. AMP:diphosphate phospho-D-ribosyltransferase (reversible) (EC 2.4.2.7), encoded by At1g27450.
Subsystem: MetaCyc:adenine and adenosine salvage II

- Serine + 0.00838433 prot_G00658 => Pyruvate + Ammonia in the chloroplast. L-serine ammonia-lyase (EC 4.3.1.19, 4.3.1.17), encoded by ATAre_2_3G18800.
Subsystem: MetaCyc:glycine degradation

- Acetaldehyde + CoA + NAD+ + 0.448082 prot_standard => NADH + [FA0705] CoA 2:0 [Acetyl coenzyme A] + H+, proton in the chloroplast. acetaldehyde:NAD+ oxidoreductase (CoA-acetylating) (EC 1.2.1.10), no gene assigned. Imported from aragem model, gpr from Uniprot
- NADH + [FA0705] CoA 2:0 [Acetyl coenzyme A] + H+, proton + 0.448082 prot_standard => Acetaldehyde + CoA + NAD+ in the chloroplast. acetaldehyde:NAD+ oxidoreductase (CoA-acetylating) (reversible) (EC 1.2.1.10), no gene assigned. Imported from aragem model, gpr from Uniprot
Subsystem: Benzoate degradation

- Acetaldehyde + CoA + NAD+ + 0.448082 prot_standard => NADH + [FA0705] CoA 2:0 [Acetyl coenzyme A] + H+, proton in the chloroplast. acetaldehyde:NAD+ oxidoreductase (CoA-acetylating) (EC 1.2.1.10), no gene assigned. Imported from aragem model, gpr from Uniprot
- NADH + [FA0705] CoA 2:0 [Acetyl coenzyme A] + H+, proton + 0.448082 prot_standard => Acetaldehyde + CoA + NAD+ in the chloroplast. acetaldehyde:NAD+ oxidoreductase (CoA-acetylating) (reversible) (EC 1.2.1.10), no gene assigned. Imported from aragem model, gpr from Uniprot
Subsystem: Degradation of aromatic compounds

- Acetaldehyde + CoA + NAD+ + 0.448082 prot_standard => NADH + [FA0705] CoA 2:0 [Acetyl coenzyme A] + H+, proton in the chloroplast. acetaldehyde:NAD+ oxidoreductase (CoA-acetylating) (EC 1.2.1.10), no gene assigned. Imported from aragem model, gpr from Uniprot
- NADH + [FA0705] CoA 2:0 [Acetyl coenzyme A] + H+, proton + 0.448082 prot_standard => Acetaldehyde + CoA + NAD+ in the chloroplast. acetaldehyde:NAD+ oxidoreductase (CoA-acetylating) (reversible) (EC 1.2.1.10), no gene assigned. Imported from aragem model, gpr from Uniprot
Subsystem: Dioxin degradation

- Acetaldehyde + CoA + NAD+ + 0.448082 prot_standard => NADH + [FA0705] CoA 2:0 [Acetyl coenzyme A] + H+, proton in the chloroplast. acetaldehyde:NAD+ oxidoreductase (CoA-acetylating) (EC 1.2.1.10), no gene assigned. Imported from aragem model, gpr from Uniprot
- NADH + [FA0705] CoA 2:0 [Acetyl coenzyme A] + H+, proton + 0.448082 prot_standard => Acetaldehyde + CoA + NAD+ in the chloroplast. acetaldehyde:NAD+ oxidoreductase (CoA-acetylating) (reversible) (EC 1.2.1.10), no gene assigned. Imported from aragem model, gpr from Uniprot
Subsystem: Xylene degradation

- H+, proton + [FA0705] CoA 3:1;O2 [Malonyl-Coenzyme A] + 0.448082 prot_standard => [FA0705] CoA 2:0 [Acetyl coenzyme A] + CO2, carbon dioxide in the chloroplast. malonyl-CoA carboxy-lyase (acetyl-CoA-forming) (EC 4.1.1.9), no gene assigned. Evidence and GPR from Uniprot or BRENDA
Subsystem: Propanoate metabolism

- H2O, water + Acetaldehyde + NAD+ + 0.0696447 prot_Q8W033 => Acetate + NADH + 2 H+, proton in the chloroplast. acetaldehyde:NAD+ oxidoreductase (EC 1.2.1.3, 1.2.1.5), encoded by At4g34240. Imported from aragem model, gpr from Uniprot
- Acetate + Adenosine 5-triphosphate + CoA + 0.448082 prot_standard => Adenosine 5-monophosphate + Diphosphate, Pyrophosphate + [FA0705] CoA 2:0 [Acetyl coenzyme A] in the chloroplast. Acetate:CoA ligase (AMP-forming) (EC 6.2.1.1), no gene assigned.
Subsystem: MetaCyc:ethanol degradation II

- H2O, water + Glutamate + NAD+ + 0.414779 prot_Q9LV03 => NADH + alpha-Ketoglutarate, 2-Oxoglutarate + H+, proton + Ammonia in the chloroplast. L-glutamate:NAD+ oxidoreductase (deaminating) (EC 1.4.1.14, 1.4.1.2, 1.4.1.3), encoded by At5g53460. Imported from aragem model, gpr from Uniprot
- NADH + alpha-Ketoglutarate, 2-Oxoglutarate + H+, proton + Ammonia + 0.168154 prot_Q9LV03 => H2O, water + Glutamate + NAD+ in the chloroplast. L-glutamate:NAD+ oxidoreductase (deaminating) (reversible) (EC 1.4.1.14, 1.4.1.2, 1.4.1.3), encoded by At5g53460. Imported from aragem model, gpr from Uniprot
Subsystem: MetaCyc:L-alanine degradation II (to D-lactate)

- H2O, water + Glutamate + NAD+ + 0.414779 prot_Q9LV03 => NADH + alpha-Ketoglutarate, 2-Oxoglutarate + H+, proton + Ammonia in the chloroplast. L-glutamate:NAD+ oxidoreductase (deaminating) (EC 1.4.1.14, 1.4.1.2, 1.4.1.3), encoded by At5g53460. Imported from aragem model, gpr from Uniprot
- NADH + alpha-Ketoglutarate, 2-Oxoglutarate + H+, proton + Ammonia + 0.168154 prot_Q9LV03 => H2O, water + Glutamate + NAD+ in the chloroplast. L-glutamate:NAD+ oxidoreductase (deaminating) (reversible) (EC 1.4.1.14, 1.4.1.2, 1.4.1.3), encoded by At5g53460. Imported from aragem model, gpr from Uniprot
Subsystem: MetaCyc:L-glutamate degradation I

- H2O, water + 2-Oxoglutaramate + 0.0577463 prot_Q8RUF8 => alpha-Ketoglutarate, 2-Oxoglutarate + H+, proton + Ammonia in the chloroplast. 2-oxoglutaramate amidohydrolase (EC 3.5.1.111, 3.5.1.3), encoded by At5g12040. Imported from aragem model, gpr from Uniprot
Subsystem: MetaCyc:S-methyl-5-thio-alpha-D-ribose 1-phosphate degradation I

- Malate + NAD+ + 0.00206286 prot_G00878 => NADH + Oxaloacetate + H+, proton in the chloroplast. (S)-malate:NAD+ oxidoreductase (EC 1.1.1.37), encoded by ATAre_2_3G42910.
- NADH + Oxaloacetate + H+, proton + 0.0021426 prot_G00878 => Malate + NAD+ in the chloroplast. (S)-malate:NAD+ oxidoreductase (reversible) (EC 1.1.1.37), encoded by ATAre_2_3G42910.
Subsystem: MetaCyc:malate-oxaloacetate shuttle I

- Adenosine 5-triphosphate + Citrate + CoA + 0.448082 prot_standard => Adenosine 5-diphosphate + Orthophosphate + [FA0705] CoA 2:0 [Acetyl coenzyme A] + Oxaloacetate in the chloroplast. acetyl-CoA:oxaloacetate C-acetyltransferase [(pro-S)-carboxymethyl-forming, ADP-phosphorylating] (EC 2.3.3.8), no gene assigned. Imported from aragem model, gpr from Uniprot
Subsystem: MetaCyc:acetyl-CoA biosynthesis from citrate

- H2O, water + L-Asparagine + 0.448082 prot_standard => Aspartate + Ammonia in the chloroplast. L-asparagine amidohydrolase (EC 3.5.1.1, 3.5.1.38, 3.5.5.4), no gene assigned. Evidence and GPR from Uniprot or BRENDA
Subsystem: MetaCyc:L-asparagine degradation I

- Adenosine 5-triphosphate + Glutamate + Cysteine + 2.0498 prot_G01054 => Adenosine 5-diphosphate + Orthophosphate + gamma-L-Glutamyl-L-cysteine in the chloroplast. L-glutamate:L-cysteine gamma-ligase (ADP-forming) (EC 6.3.2.2), encoded by ATAre_2_4G29980.
- Adenosine 5-triphosphate + Glycine + gamma-L-Glutamyl-L-cysteine + 1.06773 prot_P46416 => Adenosine 5-diphosphate + Orthophosphate + Glutathione + 2 H+, proton in the chloroplast. gamma-L-glutamyl-L-cysteine:glycine ligase (ADP-forming) (EC 6.3.2.3), encoded by At5g27380. Imported from aragem model, gpr from Uniprot
Subsystem: MetaCyc:glutathione biosynthesis

- H2O, water + Cytidine 5-monophosphate + 0.448082 prot_standard => Orthophosphate + Cytidine in the chloroplast. cytidine-5'-monophosphate phosphohydrolase (EC 3.1.3.5, 3.1.3.91), no gene assigned. Evidence and GPR from Uniprot or BRENDA
- H2O, water + Uridine 5-phosphate + 0.448082 prot_standard => Orthophosphate + Uridine in the chloroplast. uridine 5'-monophosphate phosphohydrolase (EC 3.1.3.5), no gene assigned. Evidence and GPR from Uniprot or BRENDA
Subsystem: MetaCyc:UTP and CTP dephosphorylation I

- H2O, water + O2, oxygen + Sulfite + 0.448082 prot_standard => Hydrogen peroxide + Sulfate in the chloroplast. sulfite:oxygen oxidoreductase (EC 1.8.3.1), no gene assigned. Imported from aragem model, gpr from Uniprot
Subsystem: MetaCyc:sulfite oxidation IV (sulfite oxidase)

- H2O, water + L-Arginine + 0.00931979 prot_Q9ZPF5 => L-Ornithine + Urea in the chloroplast. L-arginine amidinohydrolase (EC 3.5.3.1), encoded by At4g08870. Imported from aragem model, gpr from Uniprot
- L-Ornithine + Urea + 0.00931979 prot_Q9ZPF5 => H2O, water + L-Arginine in the chloroplast. L-arginine amidinohydrolase (reversible) (EC 3.5.3.1), encoded by At4g08870. Imported from aragem model, gpr from Uniprot
Subsystem: MetaCyc:putrescine biosynthesis III

- L-Arginine + 1.92361 prot_Q9SI64 => Agmatine + CO2, carbon dioxide in the chloroplast. L-arginine carboxy-lyase (agmatine-forming) (EC 4.1.1.19), encoded by At2g16500. Imported from aragem model, gpr from Uniprot
- L-Arginine + 1.94997 prot_O23141 => Agmatine + CO2, carbon dioxide in the chloroplast. L-arginine carboxy-lyase (agmatine-forming) (EC 4.1.1.19), encoded by At4g34710. Imported from aragem model, gpr from Uniprot
Subsystem: MetaCyc:putrescine biosynthesis II

- H2O, water + Adenosine 5-triphosphate + Aspartate + Glutamine + 0.448082 prot_standard => Adenosine 5-monophosphate + Diphosphate, Pyrophosphate + Glutamate + H+, proton + L-Asparagine in the chloroplast. L-aspartate:L-glutamine amido-ligase (AMP-forming) (EC 6.3.5.4), no gene assigned.
Subsystem: MetaCyc:L-asparagine biosynthesis I

- Pyruvate + H+, proton + Serine + 0.448082 prot_standard => L-Alanine + Hydroxypyruvate in the chloroplast. L-serine:pyruvate aminotransferase (EC 2.6.1.51), no gene assigned. Evidence and GPR from Uniprot or BRENDA
- L-Alanine + Hydroxypyruvate + 0.448082 prot_standard => Pyruvate + H+, proton + Serine in the chloroplast. L-serine:pyruvate aminotransferase (reversible) (EC 2.6.1.51), no gene assigned. Evidence and GPR from Uniprot or BRENDA
Subsystem: MetaCyc:L-serine biosynthesis II

- alpha-Ketoglutarate, 2-Oxoglutarate + L-Ornithine + H+, proton + 0.448082 prot_standard => Glutamate + L-glutamic in the chloroplast. L-ornithine:2-oxo-acid aminotransferase (EC 2.6.1.13), no gene assigned. Evidence and GPR from Uniprot or BRENDA
- Glutamate + L-glutamic + 0.448082 prot_standard => alpha-Ketoglutarate, 2-Oxoglutarate + L-Ornithine + H+, proton in the chloroplast. L-ornithine:2-oxo-acid aminotransferase (reversible) (EC 2.6.1.13), no gene assigned. Evidence and GPR from Uniprot or BRENDA
Subsystem: MetaCyc:L-ornithine biosynthesis II

- H2O, water + Succinate semialdehyde + NAD+ + 0.448082 prot_standard => NADH + Succinate + H+, proton in the chloroplast. succinate-semialdehyde:NAD+ oxidoreductase (EC 1.2.1.16, 1.2.1.24), no gene assigned. Evidence and GPR from Uniprot or BRENDA
Subsystem: MetaCyc:4-aminobutanoate degradation IV

- H2O, water + Succinate semialdehyde + NAD+ + 0.448082 prot_standard => NADH + Succinate + H+, proton in the chloroplast. succinate-semialdehyde:NAD+ oxidoreductase (EC 1.2.1.16, 1.2.1.24), no gene assigned. Evidence and GPR from Uniprot or BRENDA
Subsystem: Tyrosine metabolism

- L-Threonine + 0.448082 prot_standard => Glycine + Acetaldehyde in the chloroplast. L-threonine acetaldehyde-lyase (glycine-forming) (EC 4.1.2.48, 4.1.2.5), no gene assigned. Evidence and GPR from Uniprot or BRENDA
- Glycine + Acetaldehyde + 0.448082 prot_standard => L-Threonine in the chloroplast. L-threonine acetaldehyde-lyase (glycine-forming) (reversible) (EC 4.1.2.48, 4.1.2.5), no gene assigned. Evidence and GPR from Uniprot or BRENDA
Subsystem: MetaCyc:glycine biosynthesis

- 2 H+, proton + D-Mannose 6-phosphate + 0.448082 prot_standard => D-Fructose 6-phosphate in the chloroplast. D-mannose-6-phosphate aldose-ketose-isomerase (EC 5.3.1.8), no gene assigned. Evidence and GPR from Uniprot or BRENDA
- D-Fructose 6-phosphate + 0.448082 prot_standard => 2 H+, proton + D-Mannose 6-phosphate in the chloroplast. D-mannose-6-phosphate aldose-ketose-isomerase (reversible) (EC 5.3.1.8), no gene assigned. Evidence and GPR from Uniprot or BRENDA
Subsystem: MetaCyc:D-mannose degradation I

- 2 H+, proton + D-Mannose 6-phosphate + 0.448082 prot_standard => D-Fructose 6-phosphate in the chloroplast. D-mannose-6-phosphate aldose-ketose-isomerase (EC 5.3.1.8), no gene assigned. Evidence and GPR from Uniprot or BRENDA
- D-Fructose 6-phosphate + 0.448082 prot_standard => 2 H+, proton + D-Mannose 6-phosphate in the chloroplast. D-mannose-6-phosphate aldose-ketose-isomerase (reversible) (EC 5.3.1.8), no gene assigned. Evidence and GPR from Uniprot or BRENDA
Subsystem: MetaCyc:mannitol biosynthesis

- 2 H+, proton + D-Mannose 6-phosphate + 0.448082 prot_standard => D-Fructose 6-phosphate in the chloroplast. D-mannose-6-phosphate aldose-ketose-isomerase (EC 5.3.1.8), no gene assigned. Evidence and GPR from Uniprot or BRENDA
- D-Fructose 6-phosphate + 0.448082 prot_standard => 2 H+, proton + D-Mannose 6-phosphate in the chloroplast. D-mannose-6-phosphate aldose-ketose-isomerase (reversible) (EC 5.3.1.8), no gene assigned. Evidence and GPR from Uniprot or BRENDA
Subsystem: MetaCyc:mannitol degradation II

- UDP-Glucose + D-Glucose 6-phosphate + 0.448082 prot_standard => Uridine diphosphate + H+, proton + alpha,alpha'-Trehalose 6-phosphate in the chloroplast. UDP-glucose:D-glucose-6-phosphate 1-alpha-D-glucosyltransferase (EC 2.4.1.15), no gene assigned. Evidence and GPR from Uniprot or BRENDA
- H2O, water + alpha,alpha'-Trehalose 6-phosphate + 0.448082 prot_standard => Orthophosphate + 2 H+, proton + alpha,alpha-Trehalose in the chloroplast. trehalose-6-phosphate phosphohydrolase (EC 3.1.3.12), no gene assigned. Imported from aragem model, gpr from Uniprot
Subsystem: MetaCyc:trehalose biosynthesis I

- NADH + H+, proton + glycerone phosphate + 0.448082 prot_standard => sn-Glycerol 3-phosphate + NAD+ in the chloroplast. sn-Glycerol-3-phosphate:NAD+ 2-oxidoreductase (EC 1.1.1.8), no gene assigned.
Subsystem: MetaCyc:glycerol-3-phosphate shuttle

- Adenosine 5-triphosphate + Glycerol + 0.448082 prot_standard => Adenosine 5-diphosphate + H+, proton + sn-Glycerol 3-phosphate in the chloroplast. ATP:glycerol 3-phosphotransferase (EC 2.7.1.30), no gene assigned. Evidence and GPR from Uniprot or BRENDA
- Adenosine 5-diphosphate + H+, proton + sn-Glycerol 3-phosphate + 0.448082 prot_standard => Adenosine 5-triphosphate + Glycerol in the chloroplast. ATP:glycerol 3-phosphotransferase (reversible) (EC 2.7.1.30), no gene assigned. Evidence and GPR from Uniprot or BRENDA
Subsystem: MetaCyc:glycerol degradation I